One subsystem of AGORA2 Pseudomonas stutzeri TS44, a genome-scale metabolic model of Pseudomonas stutzeri TS44, version 2.01: 13 reactions and 14 genes.
Reactions are grouped by the subsystem they have in other AGORA2 strains.

1. 4-amino-5-hydroxymethyl-2-methylpyrimidine synthetase
   5-amino-1-(5-phospho-D-ribosyl)imidazole + Water → 4-Amino-5-hydroxymethyl-2-methylpyrimidine + glycolaldehyde + 0.5 O2 + hydrogenphosphate  (cytoplasm)
   Genes: YO5_RS00700
   MetaNetX MNXR80464

2. hydroxymethylpyrimidine kinase (ATP), EC 2.7.1.49
   4-Amino-5-hydroxymethyl-2-methylpyrimidine + ATP → 4-Amino-2-methyl-5-phosphomethylpyrimidine + ADP + proton  (cytoplasm)
   Genes: YO5_RS02155
   MetaNetX MNXR2985

3. phosphomethylpyrimidine kinase, EC 2.7.4.7
   4-Amino-2-methyl-5-phosphomethylpyrimidine + ATP → 2-Methyl-4-amino-5-hydroxymethylpyrimidine diphosphate + ADP  (cytoplasm)
   Genes: 477228.3.426_18.peg
   MetaNetX MNXR69768

4. thiamine-phosphate diphosphorylase, EC 2.5.1.3
   2-Methyl-4-amino-5-hydroxymethylpyrimidine diphosphate + 4-Methyl-5-(2-phosphoethyl)-thiazole + proton → Diphosphate + Thiamin monophosphate  (cytoplasm)
   Genes: YO5_RS02160
   MetaNetX MNXR55960

5. thiamine-phosphate kinase, EC 2.7.4.16
   ATP + Thiamin monophosphate → ADP + Thiamine diphosphate  (cytoplasm)
   Genes: YO5_RS11530

6. Thiamine-phosphate diphosphorylase
   2-Methyl-4-amino-5-hydroxymethylpyrimidine diphosphate + 4-Methyl-5-[2-(phosphonooxy)ethyl]-1,3-thiazole-2-carboxylate + 2 proton ⇌ Carbon dioxide + Diphosphate + Thiamin monophosphate  (cytoplasm)
   Genes: 477228.3.427_5.peg

7. 4-amino-2-methyl-5-phosphomethylpyrimidine synthetase
   5-amino-1-(5-phospho-D-ribosyl)imidazole + Water + Nicotinamide adenine dinucleotide → 4-Amino-2-methyl-5-phosphomethylpyrimidine + 2 Formate + 3 proton + Nicotinamide adenine dinucleotide - reduced  (cytoplasm)
   MetaNetX MNXR68362

8. 4-amino-2-methyl-5-phosphomethylpyrimidine synthetase
   5-amino-1-(5-phospho-D-ribosyl)imidazole + S-Adenosyl-L-methionine → 4-Amino-2-methyl-5-phosphomethylpyrimidine + carbon monoxide + 5-Deoxyadenosine + Formate + 2 proton + L-methionine  (cytoplasm)
   Genes: 477228.3.126_16.peg

9. Glycine oxidase, EC 1.4.3.19
   Glycine + O2 → Hydrogen peroxide + Iminoglycine  (cytoplasm)
   Genes: 477228.3.1543.peg
   MetaNetX MNXR94114

10. Thiazole synthase
   1-deoxy-D-xylulose 5-phosphate + Iminoglycine + Thiocarboxy-[ThiS protein] ⇌ 2-[(2R,5Z)-2-Carboxy-4-methylthiazol-5(2H)-ylidene]ethyl phosphate + 2 Water + proton + [ThiS protein]  (cytoplasm)
   Genes: 477228.3.221.peg

11. Glycine oxidase, EC 1.4.3.19, 1.4.3.3
   Glycine + Water + O2 → glyoxylate + Hydrogen peroxide + Ammonium  (cytoplasm)
   Genes: YO5_RS07595

12. tRNA uracil 4-sulfurtransferase
   Adenylyl-[ThiS protein] + S-sulfanylcysteine-[IscS protein] + Nicotinamide adenine dinucleotide phosphate - reduced ⇌ AMP + HS-[IscS protein] + Nicotinamide adenine dinucleotide phosphate + Thiocarboxy-[ThiS protein]  (cytoplasm)
   Genes: 477228.3.604_21.peg

13. thiazole phosphate synthesis
   ATP + L-cysteine + 1-deoxy-D-xylulose 5-phosphate + L-tyrosine → 4-Hydroxy-benzyl alcohol + 4-Methyl-5-(2-phosphoethyl)-thiazole + L-alanine + AMP + Carbon dioxide + Water + proton + Diphosphate  (cytoplasm)
   Genes: YO5_RS01165 and unknown genes and YO5_RS06055 and YO5_RS01160 and unknown gene
   MetaNetX MNXR69971

Genes: YO5_RS00700, 477228.3.126_16.peg, 477228.3.221.peg, 477228.3.1543.peg, YO5_RS07595, YO5_RS02155, 477228.3.426_18.peg, 477228.3.604_21.peg, YO5_RS01165, YO5_RS06055, YO5_RS01160, YO5_RS11530, YO5_RS02160, 477228.3.427_5.peg

Subsystem: Thiamine metabolism